AGORA2 Salmonella enterica subsp enterica serovar Dublin str 3246: Glyoxylate and dicarboxylate metabolism
Organism: Salmonella enterica subsp enterica serovar Dublin str 3246
11 reactions and 20 genes.

- Formamide + H2O → Formate + Ammonium in the cytosol. formamidase (EC 3.5.1.49), no gene assigned.
- Formate + NAD+ → CO2 + NADH in the cytosol. Formate Dehydrogenase (EC 1.2.1.2), encoded by SD3246_RS15295 or (SD3246_RS06020 or SD3246_RS06015) or SD3246_RS15290 or SD3246_RS07330 or SD3246_RS26600 or SD3246_RS26605 or SD3246_RS26610. Rhea 15988; KEGG R00519; MetaNetX MNXR99475.
- CoA + H+ + L-malate ⇌ Acetyl-CoA + glyoxylate + H2O in the cytosol. Glyoxylate synthase, reversible (EC 2.3.3.9), encoded by 909945.3.4456_44.peg. MetaNetX MNXR3388.
- 2 glyoxylate + H+ → 2-Hydroxy-3-oxopropanoate + CO2 in the cytosol. glyoxalate carboligase (EC 4.1.1.47), encoded by SD3246_RS10255. MetaNetX MNXR2736.
- 3-hydroxypyruvate ⇌ 2-Hydroxy-3-oxopropanoate in the cytosol. hydroxypyruvate isomerase (EC 5.3.1.22), encoded by SD3246_RS10260. MetaNetX MNXR3014.
- 2-Hydroxy-3-oxopropanoate + H+ + NADH → D-glycerate + NAD+ in the cytosol. tartronate semialdehyde reductase irreversible, encoded by SD3246_RS23040 or SD3246_RS10265.
- 2-Hydroxy-3-oxopropanoate + H+ + NADPH ⇌ D-glycerate + NADP+ in the cytosol. tartronate semialdehyde reductase, NADP (EC 1.1.1.60), encoded by SD3246_RS10265 or SD3246_RS23040. MetaNetX MNXR6034.
- glyoxylate + H2O + NAD+ → 2 H+ + NADH + oxalate(2-) in the cytosol. Glyoxylate Oxidase, encoded by SD3246_RS22465. MetaNetX MNXR100304.
- H+ + (S)-lactaldehyde + NADH ⇌ (S)-propane-1,2-diol + NAD+ in the cytosol. lacaldehyde reductase (S-propane-1,2-diol forming) (EC 1.1.1.77), encoded by SD3246_RS21720. Rhea 15936; KEGG R02258; MetaNetX MNXR95714.
- 2-phosphonatoglycolate(3-) + H2O → glycolate + phosphate in the cytosol. Phosphoglycolate Phosphatase (EC 3.1.3.18), encoded by SD3246_RS24120. MetaNetX MNXR4193.
- L-tartrate → H2O + Oxaloacetate in the cytosol. L(+)-tartrate dehydratase (EC 4.2.1.32), encoded by SD3246_RS23520 or (SD3246_RS11510 or SD3246_RS30570 or SD3246_RS23525). MetaNetX MNXR8544.